74426.49 (emmamglass/ProbioticsAndWomensHealth): Methane metabolism
Organism: Collinsella aerofaciens
7 reactions and 13 genes.
The model file names no subsystems; reactions are grouped by the subsystem or pathway that their identifiers have in BiGG, VMH, KEGG or MetaCyc, so a group may be only a fragment of its pathway.
Gene identifiers with a prefix, such as emt:CPZ25_004365, appear to be sequence matches in KEGG and can belong to other species.

1. 5,10-methylenetetrahydromethanopterin:glycine hydroxymethyltransferase, EC 2.1.2.-, 2.1.2.1
   H4MPT + L-Serine <-> 5,10-Methylenetetrahydromethanopterin + H2O + Glycine  (cytosol)
   Genes: emt:CPZ25_004365

2. rxn07849, EC 1.2.99.5
   Formylmethanofuran + H2O <-> Methanofuran + Formate  (cytosol)
   Genes: afg:AFULGI_00004370 or msub:BK009_10500

3. Formate dehydrogenase (NADP+), EC 1.17.1.10, 1.2.1.43
   NADP + Formate -> NADPH + CO2  (cytosol)
   Genes: cni:Calni_1870 or hmo:HM1_1745 or sus:Acid_3510

4. carbon-monoxide,water:ferredoxin oxidoreductase, EC 1.2.7.4
   CO2 + 3 H+ + Reducedferredoxin <-> H2O + CO + Oxidizedferredoxin  (cytosol)
   Genes: gbm:Gbem_0071 or dhy:DESAM_22496

5. Fructose-Bisphosphate Aldolase, Putative, EC 4.1.2.13
   Glycerone-phosphate + Glyceraldehyde3-phosphate <-> D-fructose-1,6-bisphosphate  (cytosol)
   Genes: caer:CSV91_00720

6. Phosphofructokinase, EC 2.7.1.11
   ATP + D-fructose-6-phosphate <-> D-fructose-1,6-bisphosphate + ADP + H+  (cytosol)
   Genes: caer:CSV91_02580 or caer:CSV91_05915 or caer:CSV91_02575

7. Fructose-1,6-Bisphosphatase, Putative / D-Fructose-1,6-Bisphosphate 1-Phosphohydrolase, Putative / Fbpase, Putative, EC 3.1.3.11
   H2O + D-fructose-1,6-bisphosphate <-> Phosphate + D-fructose-6-phosphate  (cytosol)
   Genes: caer:CSV91_04305